Purine metabolism in Bifidobacterium adolescentis ATCC 15703
Subsystem of KBase model GCF_000010425.1, a genome-scale metabolic model of Bifidobacterium adolescentis ATCC 15703. It holds 31 reactions and 26 genes.
The model file names no subsystems; reactions are grouped by the subsystem or pathway that their identifiers have in BiGG, VMH, KEGG or MetaCyc, so a group may be only a fragment of its pathway.

- ATP + AMP + H+ ⇌ 2 ADP in the cytosol. ATP:AMP phosphotransferase (EC 2.7.4.3), encoded by BAD_RS01820. KEGG R00127.
- H+ + 5'-Phosphoribosyl-4-carboxy-5-aminoimidazole → CO2 + AIR in the cytosol. 1-(5-Phospho-D-ribosyl)-5-amino-4-imidazolecarboxylate carboxy-lyase (EC 4.1.1.21), encoded by (purK and purE) or purK or purE. KEGG R04209.
- ATP + 5'-Phosphoribosylformylglycinamidine ⇌ ADP + Phosphate + H+ + AIR in the cytosol. 2-(Formamido)-N1-(5-phosphoribosyl)acetamidine cyclo-ligase (ADP-forming) (EC 6.3.3.1), encoded by purM. KEGG R04208.
- GTP + trdrd → H2O + dGTP + trdox in the cytosol. 2'-Deoxyguanosine 5'-triphosphate:oxydized-thioredoxin 2'-oxidoreductase (EC 1.17.4.2), encoded by nrdD. KEGG R02020.
- 5-Hydroxy-2-oxo-4-ureido-2,5-dihydro-1H-imidazole-5-carboxylate → CO2 + (R)-Allantoin in the cytosol. rxn04457, no gene assigned. KEGG R06605.
- H2O + Adenosine ⇌ D-Ribose + Adenine in the cytosol. Adenosine ribohydrolase (EC 3.2.2.1, 3.2.2.7, 3.2.2.8), encoded by BAD_RS07815 and BAD_RS06105. KEGG R01245.
- H2O + Xanthosine ⇌ D-Ribose + XAN in the cytosol. Xanthosine ribohydrolase (EC 3.2.2.1, 3.2.2.8), encoded by BAD_RS07815 and BAD_RS06105. KEGG R02143.
- H2O + Inosine ⇌ D-Ribose + HYXN in the cytosol. Inosine ribohydrolase (EC 3.2.2.1, 3.2.2.2, 3.2.2.8), encoded by BAD_RS07815 and BAD_RS06105. KEGG R01770.
- H2O + Guanosine ⇌ D-Ribose + Guanine in the cytosol. Guanosine ribohydrolase (EC 3.2.2.1, 3.2.2.8), encoded by BAD_RS07815 and BAD_RS06105. KEGG R01677.
- PRPP + Guanine → PPi + H+ + GMP in the cytosol. GMP:diphosphate 5-phospho-alpha-D-ribosyltransferase (EC 2.4.2.22, 2.4.2.7, 2.4.2.8), encoded by hpt. KEGG R01229.
- ATP + H+ + GMP ⇌ ADP + GDP in the cytosol. ATP:GMP phosphotransferase (EC 2.7.4.8), encoded by gmk. KEGG R00332.
- PRPP + HYXN → PPi + H+ + IMP in the cytosol. IMP:diphosphate phospho-D-ribosyltransferase (EC 2.4.2.8), encoded by hpt. KEGG R01132.
- GTP + L-Aspartate + IMP → Phosphate + GDP + 2 H+ + Adenylosuccinate in the cytosol. IMP:L-aspartate ligase (GDP-forming) (EC 6.3.4.4), encoded by BAD_RS00350. KEGG R01135.
- Adenylosuccinate ⇌ AMP + Fumarate in the cytosol. N6-(1,2-dicarboxyethyl)AMP AMP-lyase (fumarate-forming) (EC 4.3.2.2), encoded by purB. KEGG R01083.
- SAICAR ⇌ H+ + Fumarate + AICAR in the cytosol. 1-(5'-Phosphoribosyl)-5-amino-4-(N-succinocarboxamide)-imidazole AMP-lyase (EC 4.3.2.2), encoded by purB. KEGG R04559.
- 10-Formyltetrahydrofolate + AICAR ⇌ Tetrahydrofolate + FAICAR in the cytosol. 10-Formyltetrahydrofolate:5'-phosphoribosyl-5-amino-4-imidazolecarboxamide formyltransferase (EC 2.1.2.3), encoded by purH. KEGG R04560.
- H2O + IMP ⇌ FAICAR in the cytosol. IMP 1,2-hydrolase (decyclizing) (EC 2.1.2.3, 3.5.4.10), encoded by purH. KEGG R01127.
- H2O + NAD + IMP ⇌ NADH + H+ + XMP in the cytosol. IMP:NAD+ oxidoreductase (EC 1.1.1.205), encoded by guaB. KEGG R01130.
- ATP + NH3 + XMP → PPi + AMP + 3 H+ + GMP in the cytosol. Xanthosine-5'-phosphate:ammonia ligase (AMP-forming) (EC 6.3.4.1, 6.3.5.2), no gene assigned. KEGG R01230.
- PRPP + XAN → PPi + H+ + XMP in the cytosol. XMP:pyrophosphate phosphoribosyltransferase (EC 2.4.2.22, 2.4.2.8), encoded by hpt or BAD_RS03690. KEGG R02142.
- PRPP + Adenine → PPi + AMP + H+ in the cytosol. AMP:diphosphate phospho-D-ribosyltransferase (EC 2.4.2.7, 2.4.2.8), encoded by BAD_RS04295. KEGG R00190.
- H2O + L-Glutamine + PRPP → PPi + L-Glutamate + H+ + 5-Phosphoribosylamine in the cytosol. 5-phosphoribosylamine:diphosphate phospho-alpha-D-ribosyltransferase (glutamate-amidating) (EC 2.4.2.14), encoded by purF. KEGG R01072.
- ATP + Glycine + 5-Phosphoribosylamine → ADP + Phosphate + H+ + GAR in the cytosol. 5-Phospho-D-ribosylamine:glycine ligase (ADP-forming) (EC 6.3.4.13), encoded by purD. KEGG R04144.
- ATP + H+ + dGMP ⇌ ADP + dGDP in the cytosol. ATP:(d)GMP phosphotransferase (EC 2.7.4.12, 2.7.4.8), encoded by gmk. KEGG R02090.
- ATP + L-Aspartate + 5'-Phosphoribosyl-4-carboxy-5-aminoimidazole → ADP + Phosphate + H+ + SAICAR in the cytosol. 1-(5-Phosphoribosyl)-5-amino-4-carboxyimidazole:L-aspartate ligase (ADP-forming) (EC 6.3.2.6), encoded by purC. KEGG R04591.
- H2O + ADPribose → AMP + 2 H+ + ribose-5-phosphate in the cytosol. ADPribose ribophosphohydrolase (EC 3.6.1.-, 3.6.1.13, 3.6.1.21), encoded by BAD_RS03630 and BAD_RS07140. KEGG R01054_C00117xC03736.
- ATP + GTP ⇌ AMP + 2 H+ + Guanosine 5'-triphosphate,3'-diphosphate in the cytosol. ATP:GTP 3'-diphosphotransferase (EC 2.7.6.5), encoded by BAD_RS05350 or BAD_RS05495. KEGG R00429.
- ATP → PPi + H+ + cAMP in the cytosol. ATP diphosphate-lyase (cyclizing; 3',5'-cyclic-AMP-forming) (EC 4.6.1.1), encoded by (BAD_RS01395 and BAD_RS00230 and BAD_RS01400) or (BAD_RS01395 and BAD_RS00230 and BAD_RS01400). KEGG R00089.
- ATP + H+ + dAMP ⇌ ADP + dADP in the cytosol. ATP:dAMP phosphotransferase (EC 2.7.4.11, 2.7.4.3), encoded by BAD_RS01820. KEGG R01547.
- H2O + ATP + L-Glutamine + N-Formyl-GAR → ADP + Phosphate + L-Glutamate + H+ + 5'-Phosphoribosylformylglycinamidine in the cytosol. 5'-Phosphoribosylformylglycinamide:L-glutamine amido-ligase (ADP-forming) (EC 6.3.5.3), encoded by BAD_RS02790. KEGG R04463.
- ATP + trdrd → H2O + dATP + trdox in the cytosol. 2'-Deoxyadenosine 5'-triphosphate:oxydized-thioredoxin 2'-oxidoreductase (EC 1.17.4.2), encoded by nrdD. KEGG R02014.